De Novo Triacylglycerol Biosynthesis TG(a-25:0/16:0/i-22:0) (SMP0038907, PW039811)

Organism: Homo sapiens
Category: Metabolic

Description:
A triglyceride (TG, triacylglycerol, TAG, or triacylglyceride) is an ester derived from glycerol and three fatty acids. Triglycerides are the main constituents of body fat in humans and other animals, as well as vegetable fat. They are also present in the blood to enable the bidirectional transference of adipose fat and blood glucose from the liver, and are a major component of human skin oils. (Wikipedia) De novo biosynthesis of triglycerides is also known as the phosphatidic acid pathway, and it is mainly associated with the liver and adipose tissue. All membrane-localized enzymes are coloured dark green in the image. First, dihydroxyacetone phosphate (or glycerone phosphate) from glycolysis is used by the cytosolic enzyme glycerol-3-phosphate dehydrogenase [NAD(+)] to synthesize sn-glycerol 3-phosphate. Second, the mitochondrial outer membrane enzyme glycerol-3-phosphate acyltransferase esterifies an acyl-group to the sn-1 position of sn-glycerol 3-phosphate to form 1-acyl-sn-glycerol 3-phosphate (lysophosphatidic acid or LPA). The next three steps are localized to the endoplasmic reticulum membrane. The enzyme 1-acyl-sn-glycerol-3-phosphate acyltransferase converts LPA into phosphatidic acid (1,2-diacyl-sn-glycerol 3-phosphate) by esterifying an acyl-group to the sn-2 position of the glycerol backbone. Next, magnesium-dependent phosphatidate phosphatase catalyzes the conversion of phosphatidic acid into diacylglycerol. Last, the enzyme diacylglycerol O-acyltransferase synthesizes triacylglycerol from diacylglycerol and a fatty acyl-CoA.

Proteins:
Glycerol-3-phosphate acyltransferase 1, mitochondrial (GPAM, Q9HCL2); Glycerol-3-phosphate dehydrogenase [NAD(+)], cytoplasmic (GPD1, P21695); 1-acyl-sn-glycerol-3-phosphate acyltransferase alpha (AGPAT1, Q99943); Diacylglycerol O-acyltransferase 1 (DGAT1, O75907); Phosphatidate phosphatase LPIN1 (LPIN1, Q14693)

Metabolites:
Anteisopentacosanoyl-CoA; Coenzyme A; DG(a-25:0/16:0/0:0); Dihydroxyacetone phosphate; Glycerol 3-phosphate; Hydrogen Ion; Isodocosanoyl-CoA; LPA(a-25:0/0:0); NAD; NADH; PA(a-25:0/16:0); Palmityl-CoA; Phosphate; TG(a-25:0/16:0/i-22:0); Water

Reactions and transport:
1. NADH + Dihydroxyacetone phosphate + Hydrogen Ion => NAD + Glycerol 3-phosphate; catalyst: Glycerol-3-phosphate dehydrogenase [NAD(+)], cytoplasmic (GPD1)
2. Anteisopentacosanoyl-CoA + Glycerol 3-phosphate => Coenzyme A + LPA(a-25:0/0:0); catalyst: Glycerol-3-phosphate acyltransferase 1, mitochondrial (GPAM)
3. LPA(a-25:0/0:0) + Palmityl-CoA => Coenzyme A + PA(a-25:0/16:0); catalyst: 1-acyl-sn-glycerol-3-phosphate acyltransferase alpha (AGPAT1)
4. PA(a-25:0/16:0) + Water => DG(a-25:0/16:0/0:0) + Phosphate; catalyst: Phosphatidate phosphatase LPIN1 (LPIN1)
5. DG(a-25:0/16:0/0:0) + Isodocosanoyl-CoA => Coenzyme A + TG(a-25:0/16:0/i-22:0); catalyst: Diacylglycerol O-acyltransferase 1 (DGAT1)

Linked pathways:
Glycolysis via Dihydroxyacetone phosphate

References:
PMID 18238778, PMID 21873652, PMID 16214399, PMID 8944226, PMID 24549054, PMID 7772607, PMID 14702039, PMID 17974005